A KEGG organism pathway
Organism: Candidatus Liberibacter asiaticus gxpsy (Prokaryotes > Bacteria > Alphaproteobacteria > Liberibacter)
Derived from the reference map by orthology, which does not show that the pathway is active here.

Reaction sequence 1
(1) Pantothenate => D-4'-Phosphopantothenate. ATP + Pantothenate <=> ADP + D-4'-Phosphopantothenate (R03018, EC 2.7.1.33). Catalysed by type I pantothenate kinase: WSI_01815.
(2) D-4'-Phosphopantothenate => (R)-4'-Phosphopantothenoyl-L-cysteine. CTP + D-4'-Phosphopantothenate + L-Cysteine <=> CMP + Diphosphate + (R)-4'-Phosphopantothenoyl-L-cysteine (R04231, EC 6.3.2.5). Catalysed by phosphopantothenoylcysteine decarboxylase / phosphopantothenate---cysteine ligase: WSI_02850.
(3) (R)-4'-Phosphopantothenoyl-L-cysteine => Pantetheine 4'-phosphate. (R)-4'-Phosphopantothenoyl-L-cysteine <=> Pantetheine 4'-phosphate + CO2 (R03269, EC 4.1.1.36). Catalysed by phosphopantothenoylcysteine decarboxylase / phosphopantothenate---cysteine ligase: WSI_02850.
(4) Pantetheine 4'-phosphate <=> Dephospho-CoA. ATP + Pantetheine 4'-phosphate <=> Diphosphate + Dephospho-CoA (R03035, EC 2.7.7.3). Catalysed by pantetheine-phosphate adenylyltransferase: WSI_00230.
(5) Dephospho-CoA => CoA. ATP + Dephospho-CoA <=> ADP + CoA (R00130, EC 2.7.1.24). Catalysed by dephospho-CoA kinase: WSI_01865.

Further reactions
  CoA + Apo-[acyl-carrier protein] => Acyl-carrier protein + Adenosine 3',5'-bisphosphate. CoA + Apo-[acyl-carrier protein] <=> Adenosine 3',5'-bisphosphate + Acyl-carrier protein (R01625, EC 2.7.8.7). Catalysed by holo-[acyl-carrier protein] synthase: WSI_04020.
  Pantetheine => Pantetheine 4'-phosphate. ATP + Pantetheine <=> ADP + Pantetheine 4'-phosphate (R02971, EC 2.7.1.33). Catalysed by type I pantothenate kinase: WSI_01815.
  N-((R)-Pantothenoyl)-L-cysteine => (R)-4'-Phosphopantothenoyl-L-cysteine. ATP + N-((R)-Pantothenoyl)-L-cysteine <=> ADP + (R)-4'-Phosphopantothenoyl-L-cysteine (R04391, EC 2.7.1.33). Catalysed by type I pantothenate kinase: WSI_01815.

The pathway described above: Pantothenate and CoA biosynthesis - Candidatus Liberibacter asiaticus gxpsy
KEGG pathway laa00770
Class: Metabolism > Metabolism of cofactors and vitamins

Modules complete in this genome
  Coenzyme A biosynthesis, pantothenate => CoA (M00120)
